Nitrogen metabolism in Faecalibacterium prausnitzii M21/2
Subsystem of 411485.10 (emmamglass/ProbioticsAndWomensHealth), a genome-scale metabolic model of Faecalibacterium prausnitzii M21/2. It holds 4 reactions and 7 genes.
The model file names no subsystems; reactions are grouped by the subsystem or pathway that their identifiers have in BiGG, VMH, KEGG or MetaCyc, so a group may be only a fragment of its pathway.
Gene identifiers with a prefix, such as fpa:FPR_16830, appear to be sequence matches in KEGG and can belong to other species.

- Carbamate + ATP <=> ADP + Carbamoylphosphate in the cytosol. ATP:carbamate phosphotransferase (EC 2.7.2.2), encoded by fpa:FPR_16830 or haxi:HAALTHF_04080n or fpa:FPR_16820.
- Ethylnitronate + FMNH2 + O2 + H+ <=> FMN + Nitrite + H2O + Acetaldehyde in the cytosol. ethylnitronate:oxygen 2-oxidoreductase (nitrite-forming) (EC 1.13.12.16), encoded by fpa:FPR_14870.
- Hydroxylamine + NADH + 2 H+ => H2O + NAD + NH3 in the cytosol. Hydroxylamine Reductase (Nadh) (EC 1.7.1.10, 1.7.99.1), encoded by fpa:FPR_21380 or cpy:Cphy_2846.
- N2 + 16 H2O + 16 ATP + 8 Reducedferredoxin <=> 16 ADP + 16 Phosphate + 2 NH3 + 6 H+ + 8 Oxidizedferredoxin + H2 in the cytosol. reduced ferredoxin:dinitrogen oxidoreductase (ATP-hydrolysing) (EC 1.18.6.1), encoded by gbm:Gbem_1731.